Fatty acid synthesis in Moraxella catarrhalis BC8
Subsystem of AGORA2 Moraxella catarrhalis BC8, a genome-scale metabolic model of Moraxella catarrhalis BC8, version 2.01. It holds 131 reactions and 15 genes.
Reactions are grouped by the subsystem they have in other AGORA2 strains.

1. 2-methylpropionyl-ACPmalonyl-[acyl-carrier-protein] C-acyltransferase (decarboxylating), EC 2.3.1.41
   2-methylpropionyl-ACP,isobutyryl-ACP + H+ + Malonyl-[acyl-carrier protein] → 4-methyl-3-oxo-pentanoyl-ACP + acyl carrier protein + CO2  (cytoplasm)
   Genes: E9U_RS08320 and E9U_RS03365

2. 4-methyl-3-oxo-pentanoyl-ACPNADP+ oxidoreductase, EC 1.1.1.100
   4-methyl-3-oxo-pentanoyl-ACP + H+ + NADPH ⇌ 4-methyl-3-hydroxy-pentanoyl-ACP + NADP+  (cytoplasm)
   Genes: E9U_RS05510 or E9U_RS00595

3. 3-methylbutanoyl-ACPmalonyl-[acyl-carrier-protein] C-acyltransferase (decarboxylating), EC 2.3.1.41
   3-methylbutanoyl-ACP,isovaleryl-ACP + H+ + Malonyl-[acyl-carrier protein] → 5-methyl-3-oxo-hexanoyl-ACP + acyl carrier protein + CO2  (cytoplasm)
   Genes: E9U_RS03365 and E9U_RS08320

4. 5-methyl-3-oxo-hexanoyl-ACPNADP+ oxidoreductase, EC 1.1.1.100
   5-methyl-3-oxo-hexanoyl-ACP + H+ + NADPH ⇌ 5-methyl-3-hydroxy-hexanoyl-ACP + NADP+  (cytoplasm)
   Genes: E9U_RS05510 or E9U_RS00595

5. 5-methyl-3-hydroxy-hexanoyl-ACP hydro-lyase, EC 4.2.1.59
   5-methyl-3-hydroxy-hexanoyl-ACP → 5-methyl-trans-hex-2-enoyl-ACP + H2O  (cytoplasm)

6. 5-methyl-trans-hex-2-enoyl-ACPNAD+ oxidoreductase (A-specific), EC 1.3.1.9
   5-methyl-trans-hex-2-enoyl-ACP + H+ + NADH → 5-methyl-hexanoyl-ACP + NAD+  (cytoplasm)
   Genes: E9U_RS04445

7. 5-methyl-hexanoyl-ACPmalonyl-[acyl-carrier-protein] C-acyltransferase (decarboxylating), EC 2.3.1.41
   5-methyl-hexanoyl-ACP + H+ + Malonyl-[acyl-carrier protein] → 7-methyl-3-oxo-octanoyl-ACP + acyl carrier protein + CO2  (cytoplasm)
   Genes: E9U_RS08320 and E9U_RS03365

8. 7-methyl-3-oxo-octanoyl-ACPNADP+ oxidoreductase, EC 1.1.1.100
   7-methyl-3-oxo-octanoyl-ACP + H+ + NADPH ⇌ 7-methyl-3-hydroxy-octanoyl-ACP + NADP+  (cytoplasm)
   Genes: E9U_RS05510 or E9U_RS00595

9. 7-methyl-3-hydroxy-octanoyl-ACP hydro-lyase, EC 4.2.1.59
   7-methyl-3-hydroxy-octanoyl-ACP → 7-methyl-trans-oct-2-enoyl-ACP + H2O  (cytoplasm)

10. 7-methyl-trans-oct-2-enoyl-ACPNAD+ oxidoreductase (A-specific), EC 1.3.1.9
   7-methyl-trans-oct-2-enoyl-ACP + H+ + NADH → 7-methyl-octanoyl-ACP + NAD+  (cytoplasm)
   Genes: E9U_RS04445

11. 7-methyl-octanoyl-ACPmalonyl-[acyl-carrier-protein] C-acyltransferase (decarboxylating), EC 2.3.1.41
   7-methyl-octanoyl-ACP + H+ + Malonyl-[acyl-carrier protein] → 9-methyl-3-oxo-decanoyl-ACP + acyl carrier protein + CO2  (cytoplasm)
   Genes: E9U_RS03365 and E9U_RS08320

12. 9-methyl-3-oxo-decanoyl-ACPNADP+ oxidoreductase, EC 1.1.1.100
   9-methyl-3-oxo-decanoyl-ACP + H+ + NADPH ⇌ 9-methyl-3-hydroxy-decanoyl-ACP + NADP+  (cytoplasm)
   Genes: E9U_RS05510 or E9U_RS00595

13. 9-methyl-3-hydroxy-decanoyl-ACP hydro-lyase, EC 4.2.1.59
   9-methyl-3-hydroxy-decanoyl-ACP → 9-methyl-trans-dec-2-enoyl-ACP + H2O  (cytoplasm)

14. 9-methyl-trans-dec-2-enoyl-ACPNAD+ oxidoreductase (A-specific), EC 1.3.1.9
   9-methyl-trans-dec-2-enoyl-ACP + H+ + NADH → 9-methyl-decanoyl-ACP + NAD+  (cytoplasm)
   Genes: E9U_RS04445

15. 9-methyl-decanoyl-ACPmalonyl-[acyl-carrier-protein] C-acyltransferase (decarboxylating), EC 2.3.1.41
   9-methyl-decanoyl-ACP + H+ + Malonyl-[acyl-carrier protein] → 11-methyl-3-oxo-dodecanoyl-ACP + acyl carrier protein + CO2  (cytoplasm)
   Genes: E9U_RS08320 and E9U_RS03365

16. 11-methyl-3-oxo-dodecanoyl-ACPNADP+ oxidoreductase, EC 1.1.1.100
   11-methyl-3-oxo-dodecanoyl-ACP + H+ + NADPH ⇌ 11-methyl-3-hydroxy-dodecanoyl-ACP + NADP+  (cytoplasm)
   Genes: E9U_RS00595 or E9U_RS05510

17. 11-methyl-3-hydroxy-dodecanoyl-ACP hydro-lyase, EC 4.2.1.59
   11-methyl-3-hydroxy-dodecanoyl-ACP → 11-methyl-trans-dodec-2-enoyl-ACP + H2O  (cytoplasm)

18. 11-methyl-trans-dodec-2-enoyl-ACPNAD+ oxidoreductase (A-specific), EC 1.3.1.9
   11-methyl-trans-dodec-2-enoyl-ACP + H+ + NADH → 11-methyl-dodecanoyl-ACP + NAD+  (cytoplasm)
   Genes: E9U_RS04445

19. 11-methyl-dodecanoyl-ACPmalonyl-[acyl-carrier-protein] C-acyltransferase (decarboxylating), EC 2.3.1.41
   11-methyl-dodecanoyl-ACP + H+ + Malonyl-[acyl-carrier protein] → 13-methyl-3-oxo-tetra-decanoyl-ACP + acyl carrier protein + CO2  (cytoplasm)
   Genes: E9U_RS08320 and E9U_RS03365

20. 13-methyl-3-oxo-tetra-decanoyl-ACPNADP+ oxidoreductase, EC 1.1.1.100
   13-methyl-3-oxo-tetra-decanoyl-ACP + H+ + NADPH ⇌ 13-methyl-3-hydroxy-tetra-decanoyl-ACP + NADP+  (cytoplasm)
   Genes: E9U_RS00595 or E9U_RS05510

21. 13-methyl-3-hydroxy-tetra-decanoyl-ACP hydro-lyase, EC 4.2.1.59
   13-methyl-3-hydroxy-tetra-decanoyl-ACP → 13-methyl-trans-tetra-dec-2-enoyl-ACP + H2O  (cytoplasm)

22. 13-methyl-trans-tetra-dec-2-enoyl-ACPNAD+ oxidoreductase (A-specific), EC 1.3.1.9
   13-methyl-trans-tetra-dec-2-enoyl-ACP + H+ + NADH → 13-methyl-tetra-decanoyl-ACP + NAD+  (cytoplasm)
   Genes: E9U_RS04445

23. 13-methyl-tetra-decanoyl-ACPmalonyl-[acyl-carrier-protein] C-acyltransferase (decarboxylating), EC 2.3.1.41
   13-methyl-tetra-decanoyl-ACP + H+ + Malonyl-[acyl-carrier protein] → 15-methyl-3-oxo-hexa-decanoyl-ACP + acyl carrier protein + CO2  (cytoplasm)
   Genes: E9U_RS08320 and E9U_RS03365

24. 15-methyl-3-oxo-hexa-decanoyl-ACPNADP+ oxidoreductase, EC 1.1.1.100
   15-methyl-3-oxo-hexa-decanoyl-ACP + H+ + NADPH ⇌ 15-methyl-3-hydroxy-hexa-decanoyl-ACP + NADP+  (cytoplasm)
   Genes: E9U_RS00595 or E9U_RS05510

25. 15-methyl-3-hydroxy-hexa-decanoyl-ACP hydro-lyase, EC 4.2.1.59
   15-methyl-3-hydroxy-hexa-decanoyl-ACP → 15-methyl-trans-hexa-dec-2-enoyl-ACP + H2O  (cytoplasm)

26. 15-methyl-trans-hexa-dec-2-enoyl-ACPNAD+ oxidoreductase (A-specific), EC 1.3.1.9
   15-methyl-trans-hexa-dec-2-enoyl-ACP + H+ + NADH → 15-methyl-hexa-decanoyl-ACP + NAD+  (cytoplasm)
   Genes: E9U_RS04445

27. 4-methyl-3-oxo-hexanoyl-ACPmalonyl-[acyl-carrier-protein] C-acyltransferase (decarboxylating), EC 2.3.1.41
   2-methylbutanoyl-ACP,2-methylbutyryl-ACP + H+ + Malonyl-[acyl-carrier protein] → 4-methyl-3-oxo-hexanoyl-ACP + acyl carrier protein + CO2  (cytoplasm)
   Genes: E9U_RS08320 and E9U_RS03365

28. 4-methyl-3-oxo-hexanoyl-ACPNADP+ oxidoreductase, EC 1.1.1.100
   4-methyl-3-oxo-hexanoyl-ACP + H+ + NADPH ⇌ 4-methyl-3-hydroxy-hexanoyl-ACP + NADP+  (cytoplasm)
   Genes: E9U_RS00595 or E9U_RS05510

29. 4-methyl-3-hydroxy-hexanoyl-ACP hydro-lyase, EC 4.2.1.59
   4-methyl-3-hydroxy-hexanoyl-ACP → 4-methyl-trans-hex-2-enoyl-ACP + H2O  (cytoplasm)

30. 4-methyl-trans-hex-2-enoyl-ACPNAD+ oxidoreductase (A-specific), EC 1.3.1.9
   4-methyl-trans-hex-2-enoyl-ACP + H+ + NADH → 4-methyl-hexanoyl-ACP + NAD+  (cytoplasm)
   Genes: E9U_RS04445

31. 4-methyl-hexanoyl-ACPmalonyl-[acyl-carrier-protein] C-acyltransferase (decarboxylating), EC 2.3.1.41
   4-methyl-hexanoyl-ACP + H+ + Malonyl-[acyl-carrier protein] → 6-methyl-3-oxo-octanoyl-ACP + acyl carrier protein + CO2  (cytoplasm)
   Genes: E9U_RS03365 and E9U_RS08320

32. 6-methyl-3-oxo-octanoyl-ACPNADP+ oxidoreductase, EC 1.1.1.100
   6-methyl-3-oxo-octanoyl-ACP + H+ + NADPH ⇌ 6-methyl-3-hydroxy-octanoyl-ACP + NADP+  (cytoplasm)
   Genes: E9U_RS00595 or E9U_RS05510

33. 6-methyl-3-hydroxy-octanoyl-ACP hydro-lyase, EC 4.2.1.59
   6-methyl-3-hydroxy-octanoyl-ACP → 6-methyl-trans-oct-2-enoyl-ACP + H2O  (cytoplasm)

34. 6-methyl-trans-oct-2-enoyl-ACPNAD+ oxidoreductase (A-specific), EC 1.3.1.9
   6-methyl-trans-oct-2-enoyl-ACP + H+ + NADH → 6-methyl-octanoyl-ACP + NAD+  (cytoplasm)
   Genes: E9U_RS04445

35. 6-methyl-octanoyl-ACPmalonyl-[acyl-carrier-protein] C-acyltransferase (decarboxylating), EC 2.3.1.41
   6-methyl-octanoyl-ACP + H+ + Malonyl-[acyl-carrier protein] → 8-methyl-3-oxo-decanoyl-ACP + acyl carrier protein + CO2  (cytoplasm)
   Genes: E9U_RS08320 and E9U_RS03365

36. 8-methyl-3-oxo-decanoyl-ACPNADP+ oxidoreductase, EC 1.1.1.100
   8-methyl-3-oxo-decanoyl-ACP + H+ + NADPH ⇌ 8-methyl-3-hydroxy-decanoyl-ACP + NADP+  (cytoplasm)
   Genes: E9U_RS05510 or E9U_RS00595

37. 8-methyl-3-hydroxy-decanoyl-ACP hydro-lyase, EC 4.2.1.59
   8-methyl-3-hydroxy-decanoyl-ACP → 8-methyl-trans-dec-2-enoyl-ACP + H2O  (cytoplasm)

38. 8-methyl-trans-dec-2-enoyl-ACPNAD+ oxidoreductase (A-specific), EC 1.3.1.9
   8-methyl-trans-dec-2-enoyl-ACP + H+ + NADH → 8-methyl-decanoyl-ACP + NAD+  (cytoplasm)
   Genes: E9U_RS04445

39. 8-methyl-decanoyl-ACPmalonyl-[acyl-carrier-protein] C-acyltransferase (decarboxylating), EC 2.3.1.41
   8-methyl-decanoyl-ACP + H+ + Malonyl-[acyl-carrier protein] → 10-methyl-3-oxo-dodecanoyl-ACP + acyl carrier protein + CO2  (cytoplasm)
   Genes: E9U_RS08320 and E9U_RS03365

40. 10-methyl-3-oxo-dodecanoyl-ACPNADP+ oxidoreductase, EC 1.1.1.100
   10-methyl-3-oxo-dodecanoyl-ACP + H+ + NADPH ⇌ 10-methyl-3-hydroxy-dodecanoyl-ACP + NADP+  (cytoplasm)
   Genes: E9U_RS00595 or E9U_RS05510

41. 10-methyl-3-hydroxy-dodecanoyl-ACP hydro-lyase, EC 4.2.1.59
   10-methyl-3-hydroxy-dodecanoyl-ACP → 10-methyl-trans-dodec-2-enoyl-ACP + H2O  (cytoplasm)

42. 10-methyl-trans-dodec-2-enoyl-ACPNAD+ oxidoreductase (A-specific), EC 1.3.1.9
   10-methyl-trans-dodec-2-enoyl-ACP + H+ + NADH → 10-methyl-dodecanoyl-ACP + NAD+  (cytoplasm)
   Genes: E9U_RS04445

43. 10-methyl-dodecanoyl-ACPmalonyl-[acyl-carrier-protein] C-acyltransferase (decarboxylating), EC 2.3.1.41
   10-methyl-dodecanoyl-ACP + H+ + Malonyl-[acyl-carrier protein] → 12-methyl-3-oxo-tetra-decanoyl-ACP + acyl carrier protein + CO2  (cytoplasm)
   Genes: E9U_RS08320 and E9U_RS03365

44. 12-methyl-3-oxo-tetra-decanoyl-ACPNADP+ oxidoreductase, EC 1.1.1.100
   12-methyl-3-oxo-tetra-decanoyl-ACP + H+ + NADPH ⇌ 12-methyl-3-hydroxy-tetra-decanoyl-ACP + NADP+  (cytoplasm)
   Genes: E9U_RS05510 or E9U_RS00595

45. 12-methyl-3-hydroxy-tetra-decanoyl-ACP hydro-lyase, EC 4.2.1.59
   12-methyl-3-hydroxy-tetra-decanoyl-ACP → 12-methyl-trans-tetra-dec-2-enoyl-ACP + H2O  (cytoplasm)

46. 12-methyl-trans-tetra-dec-2-enoyl-ACPNAD+ oxidoreductase (A-specific), EC 1.3.1.9
   12-methyl-trans-tetra-dec-2-enoyl-ACP + H+ + NADH → 12-methyl-tetra-decanoyl-ACP + NAD+  (cytoplasm)
   Genes: E9U_RS04445

47. 12-methyl-tetra-decanoyl-ACPmalonyl-[acyl-carrier-protein] C-acyltransferase (decarboxylating), EC 2.3.1.41
   12-methyl-tetra-decanoyl-ACP + H+ + Malonyl-[acyl-carrier protein] → 14-methyl-3-oxo-hexa-decanoyl-ACP + acyl carrier protein + CO2  (cytoplasm)
   Genes: E9U_RS08320 and E9U_RS03365

48. 14-methyl-3-oxo-hexa-decanoyl-ACPNADP+ oxidoreductase, EC 1.1.1.100
   14-methyl-3-oxo-hexa-decanoyl-ACP + H+ + NADPH ⇌ 14-methyl-3-hydroxy-hexa-decanoyl-ACP + NADP+  (cytoplasm)
   Genes: E9U_RS05510 or E9U_RS00595

49. 14-methyl-3-hydroxy-hexa-decanoyl-ACP hydro-lyase, EC 4.2.1.59
   14-methyl-3-hydroxy-hexa-decanoyl-ACP → 14-methyl-trans-hexa-dec-2-enoyl-ACP + H2O  (cytoplasm)

50. 14-methyl-trans-hexa-dec-2-enoyl-ACPNAD+ oxidoreductase (A-specific), EC 1.3.1.9
   14-methyl-trans-hexa-dec-2-enoyl-ACP + H+ + NADH → 14-methyl-hexa-decanoyl-ACP + NAD+  (cytoplasm)
   Genes: E9U_RS04445

51. 10-methyl-trans-undec-2-enoyl-ACPNAD+ oxidoreductase (A-specific), EC 1.3.1.9
   10-methyl-trans-undec-2-enoyl-ACP + H+ + NADH → 10-methyl-undecanoyl-ACP + NAD+  (cytoplasm)
   Genes: E9U_RS04445

52. 10-methyl-undecanoyl-ACPmalonyl-[acyl-carrier-protein] C-acyltransferase (decarboxylating), EC 2.3.1.41
   10-methyl-undecanoyl-ACP + H+ + Malonyl-[acyl-carrier protein] → 12-methyl-3-oxo-tridecanoyl-ACP + acyl carrier protein + CO2  (cytoplasm)
   Genes: E9U_RS03365 and E9U_RS08320

53. 12-methyl-3-oxo-tridecanoyl-ACPNADP+ oxidoreductase, EC 1.1.1.100
   12-methyl-3-oxo-tridecanoyl-ACP + H+ + NADPH ⇌ 12-methyl-3-hydroxy-tridecanoyl-ACP + NADP+  (cytoplasm)
   Genes: E9U_RS00595 or E9U_RS05510

54. 12-methyl-trans-tridec-2-enoyl-ACPNAD+ oxidoreductase (A-specific), EC 1.3.1.9
   12-methyl-trans-tridec-2-enoyl-ACP + H+ + NADH → 12-methyl-tridecanoyl-ACP + NAD+  (cytoplasm)
   Genes: E9U_RS04445

55. 12-methyl-tridecanoyl-ACPmalonyl-[acyl-carrier-protein] C-acyltransferase (decarboxylating), EC 2.3.1.41
   12-methyl-tridecanoyl-ACP + H+ + Malonyl-[acyl-carrier protein] → 14-methyl-3-oxo-pentadecanoyl-ACP + acyl carrier protein + CO2  (cytoplasm)
   Genes: E9U_RS08320 and E9U_RS03365

56. 14-methyl-3-oxo-pentadecanoyl-ACPNADP+ oxidoreductase, EC 1.1.1.100
   14-methyl-3-oxo-pentadecanoyl-ACP + H+ + NADPH ⇌ 14-methyl-3-hydroxy-pentadecanoyl-ACP + NADP+  (cytoplasm)
   Genes: E9U_RS05510 or E9U_RS00595

57. 14-methyl-trans-pentadec-2-enoyl-ACPNAD+ oxidoreductase (A-specific), EC 1.3.1.9
   14-methyl-trans-pentadec-2-enoyl-ACP + H+ + NADH → 14-methyl-pentadecanoyl-ACP + NAD+  (cytoplasm)
   Genes: E9U_RS04445

58. 4-methyl-trans-pent-2-enoyl-ACPNAD+ oxidoreductase (A-specific), EC 1.3.1.9
   4-methyl-trans-pent-2-enoyl-ACP + H+ + NADH → 4-methyl-pentanoyl-ACP + NAD+  (cytoplasm)
   Genes: E9U_RS04445

59. 4-methyl-pentanoyl-ACPmalonyl-[acyl-carrier-protein] C-acyltransferase (decarboxylating), EC 2.3.1.41
   4-methyl-pentanoyl-ACP + H+ + Malonyl-[acyl-carrier protein] → 6-methyl-3-oxo-heptanoyl-ACP + acyl carrier protein + CO2  (cytoplasm)
   Genes: E9U_RS08320 and E9U_RS03365

60. 6-methyl-3-oxo-heptanoyl-ACPNADP+ oxidoreductase, EC 1.1.1.100
   6-methyl-3-oxo-heptanoyl-ACP + H+ + NADPH ⇌ 6-methyl-3-hydroxy-heptanoyl-ACP + NADP+  (cytoplasm)
   Genes: E9U_RS00595 or E9U_RS05510

61. 6-methyl-trans-hept-2-enoyl-ACPNAD+ oxidoreductase (A-specific), EC 1.3.1.9
   6-methyl-trans-hept-2-enoyl-ACP + H+ + NADH → 6-methyl-heptanoyl-ACP + NAD+  (cytoplasm)
   Genes: E9U_RS04445

62. 6-methyl-heptanoyl-ACPmalonyl-[acyl-carrier-protein] C-acyltransferase (decarboxylating), EC 2.3.1.41
   6-methyl-heptanoyl-ACP + H+ + Malonyl-[acyl-carrier protein] → 8-methyl-3-oxo-nonanoyl-ACP + acyl carrier protein + CO2  (cytoplasm)
   Genes: E9U_RS03365 and E9U_RS08320

63. 8-methyl-3-oxo-nonanoyl-ACPNADP+ oxidoreductase, EC 1.1.1.100
   8-methyl-3-oxo-nonanoyl-ACP + H+ + NADPH ⇌ 8-methyl-3-hydroxy-nonanoyl-ACP + NADP+  (cytoplasm)
   Genes: E9U_RS00595 or E9U_RS05510

64. 8-methyl-trans-non-2-enoyl-ACPNAD+ oxidoreductase (A-specific), EC 1.3.1.9
   8-methyl-trans-non-2-enoyl-ACP + H+ + NADH → 8-methyl-nonanoyl-ACP + NAD+  (cytoplasm)
   Genes: E9U_RS04445

65. 8-methyl-nonanoyl-ACPmalonyl-[acyl-carrier-protein] C-acyltransferase (decarboxylating), EC 2.3.1.41
   8-methyl-nonanoyl-ACP + H+ + Malonyl-[acyl-carrier protein] → 10-methyl-3-oxo-undecanoyl-ACP + acyl carrier protein + CO2  (cytoplasm)
   Genes: E9U_RS08320 and E9U_RS03365

66. 10-methyl-3-oxo-undecanoyl-ACPNADP+ oxidoreductase, EC 1.1.1.100
   10-methyl-3-oxo-undecanoyl-ACP + H+ + NADPH ⇌ 10-methyl-3-hydroxy-undecanoyl-ACP + NADP+  (cytoplasm)
   Genes: E9U_RS00595 or E9U_RS05510

67. 3-hydroxyacyl-CoA dehydratase (3-hydroxyisobutyryl-CoA), EC 4.2.1.17
   2-Methylprop-2-enoyl-CoA + H2O → (S)-3-Hydroxyisobutyryl-CoA  (cytoplasm)
   Genes: E9U_RS01585 or WP_003670872.1 or E9U_RS08950

68. 2-Methylprop-2-enoyl-CoA (2-Methylbut-2-enoyl-CoA), EC 4.2.1.17
   2-methylcrotonoyl-CoA(4-) + H2O ⇌ (2S,3S)-3-hydroxy-2-methylbutanoyl-CoA(4-)  (cytoplasm)
   Genes: E9U_RS08950 or WP_003670872.1 or E9U_RS01585

69. 3-hydroxyacyl-CoA dehydrogenase (2-Methylacetoacetyl-CoA), EC 1.1.1.35
   (2S,3S)-3-hydroxy-2-methylbutanoyl-CoA(4-) + NAD+ ⇌ 2-methylacetoacetyl-CoA(4-) + H+ + NADH  (cytoplasm)
   Genes: (E9U_RS01585 and unknown gene) or E9U_RS01585

70. Fatty-Acid- Coenzyme A Ligase (Tetradecanoate), EC 6.2.1.3
   ATP + CoA + tetradecanoate (n-C14:0) → AMP + Diphosphate + Tetradecanoyl-CoA (n-C14:0CoA)  (cytoplasm)
   Genes: E9U_RS07700 or WP_003660344.1 or WP_003671745.1 or E9U_RS07695

71. C160 Fatty Acid Activation, EC 6.2.1.3
   ATP + CoA + Hexadecanoate (n-C16:0) → AMP + Palmitoyl-CoA (n-C16:0CoA) + Diphosphate  (cytoplasm)
   Genes: E9U_RS07695 or WP_003671745.1 or WP_003660344.1 or E9U_RS07700

72. Fatty-Acid- Coenzyme A Ligase (Hexadecenoate)
   ATP + CoA + Hexadecenoate (n-C16:1) ⇌ AMP + Hexadecenoyl-CoA (n-C16:1CoA) + Diphosphate  (cytoplasm)
   Genes: WP_003660344.1 or E9U_RS07700 or E9U_RS07695 or WP_003671745.1

73. C180 Fatty Acid Activation, EC 6.2.1.3
   ATP + CoA + octadecanoate (n-C18:0) → AMP + Diphosphate + Stearoyl-CoA (n-C18:0CoA)  (cytoplasm)
   Genes: WP_003671745.1 or E9U_RS07695 or WP_003660344.1 or E9U_RS07700

74. C181 Fatty Acid Activation, EC 6.2.1.3
   ATP + CoA + octadecenoate (n-C18:1) → AMP + Octadecenoyl-CoA (n-C18:1CoA) + Diphosphate  (cytoplasm)
   Genes: E9U_RS07695 or WP_003671745.1 or E9U_RS07700 or WP_003660344.1

75. fatty-acid--CoA ligase (ANTEISO15), EC 6.2.1.3
   ATP + CoA + Fatty acid (Anteiso-C15:0) ⇌ fa4coa,Anteiso-C15:0 CoA Anteisopentadecanoyl-CoA + AMP + Diphosphate  (cytoplasm)
   Genes: E9U_RS07700 or WP_003660344.1 or WP_003671745.1 or E9U_RS07695

76. fatty-acid--CoA ligase (ANTEISO17), EC 6.2.1.3
   ATP + CoA + Fatty acid (Anteiso-C17:0) ⇌ fa12coa,Anteiso-C17:0 CoA Anteisoheptadecanoyl-CoA + AMP + Diphosphate  (cytoplasm)
   Genes: E9U_RS07700 or WP_003660344.1 or E9U_RS07695 or WP_003671745.1

77. fatty-acid--CoA ligase (ISO14), EC 6.2.1.3
   ATP + CoA + Fatty acid (Iso-C14:0) ⇌ AMP + fa1coa,Iso-C14:0 CoA Isotetradecanoyl-CoA + Diphosphate  (cytoplasm)
   Genes: E9U_RS07700 or WP_003660344.1 or WP_003671745.1 or E9U_RS07695

78. fatty-acid--CoA ligase (ISO15), EC 6.2.1.3
   ATP + CoA + Fatty acid (Iso-C15:0) ⇌ AMP + fa3coa,Iso-C15:0 CoA Isopentadecanoyl-CoA + Diphosphate  (cytoplasm)
   Genes: E9U_RS07695 or WP_003671745.1 or E9U_RS07700 or WP_003660344.1

79. fatty-acid--CoA ligase (ISO16), EC 6.2.1.3
   ATP + CoA + Fatty acid (iso-C16:0) ⇌ AMP + fa6coa,Iso-C16:0 CoA Isohexadecanoyl-CoA + Diphosphate  (cytoplasm)
   Genes: WP_003671745.1 or E9U_RS07695 or E9U_RS07700 or WP_003660344.1

80. fatty-acid--CoA ligase (ISO17), EC 6.2.1.3
   ATP + CoA + Fatty acid (Iso-C17:0) ⇌ AMP + fa11coa, Iso-C17:0 CoA Isoheptadecanoyl-CoA + Diphosphate  (cytoplasm)
   Genes: E9U_RS07695 or WP_003671745.1 or WP_003660344.1 or E9U_RS07700

81. 3-hydroxyacyl-CoA dehydrogenase (acetoacetyl-CoA), EC 1.1.1.35
   Acetoacetyl-CoA + H+ + NADH ⇌ (S)-3-hydroxybutanoyl-CoA(4-) + NAD+  (cytoplasm)
   Genes: (unknown gene and E9U_RS01585) or E9U_RS01585

82. 3-hydroxyacyl-CoA dehydratase (3-hydroxybutanoyl-CoA), EC 4.2.1.17
   (S)-3-hydroxybutanoyl-CoA(4-) ⇌ crotonoyl-CoA(4-) + H2O  (cytoplasm)
   Genes: E9U_RS01585 or E9U_RS08950 or WP_003670872.1

83. 3-hydroxyacyl-CoA dehydrogenase (3-oxohexanoyl-CoA), EC 1.1.1.35
   3-Oxohexanoyl-CoA + H+ + NADH ⇌ (S)-3-Hydroxyhexanoyl-CoA + NAD+  (cytoplasm)
   Genes: (unknown gene and E9U_RS01585) or E9U_RS01585

84. 3-hydroxyacyl-CoA dehydrogenase (3-oxooctanoyl-CoA), EC 1.1.1.35
   3-Oxooctanoyl-CoA + H+ + NADH ⇌ (S)-3-Hydroxyoctanoyl-CoA + NAD+  (cytoplasm)
   Genes: (E9U_RS01585 and unknown gene) or E9U_RS01585

85. 3-hydroxyacyl-CoA dehydratase (3-hydroxyoctanoyl-CoA), EC 4.2.1.17
   (S)-3-Hydroxyoctanoyl-CoA ⇌ H2O + trans-Oct-2-enoyl-CoA  (cytoplasm)
   Genes: WP_003670872.1 or E9U_RS08950 or E9U_RS01585

86. 3-hydroxyacyl-CoA dehydrogenase (3-oxodecanoyl-CoA), EC 1.1.1.35
   3-Oxodecanoyl-CoA + H+ + NADH ⇌ (S)-3-Hydroxydecanoyl-CoA + NAD+  (cytoplasm)
   Genes: (E9U_RS01585 and unknown gene) or E9U_RS01585

87. 3-hydroxyacyl-CoA dehydratase (3-hydroxydecanoyl-CoA), EC 4.2.1.17
   (S)-3-Hydroxydecanoyl-CoA ⇌ trans-Dec-2-enoyl-CoA + H2O  (cytoplasm)
   Genes: E9U_RS08950 or WP_003670872.1 or E9U_RS01585

88. 3-hydroxyacyl-CoA dehydrogenase (3-oxododecanoyl-CoA), EC 1.1.1.35
   3-Oxododecanoyl-CoA + H+ + NADH ⇌ (S)-3-Hydroxydodecanoyl-CoA + NAD+  (cytoplasm)
   Genes: (E9U_RS01585 and unknown gene) or E9U_RS01585

89. 3-hydroxyacyl-CoA dehydratase (3-hydroxydodecanoyl-CoA), EC 4.2.1.17
   (S)-3-Hydroxydodecanoyl-CoA ⇌ trans-Dodec-2-enoyl-CoA + H2O  (cytoplasm)
   Genes: E9U_RS01585 or E9U_RS08950 or WP_003670872.1

90. 3-hydroxyacyl-CoA dehydrogenase (3-oxotetradecanoyl-CoA), EC 1.1.1.35
   3-Oxotetradecanoyl-CoA + H+ + NADH ⇌ (S)-3-Hydroxytetradecanoyl-CoA + NAD+  (cytoplasm)
   Genes: (E9U_RS01585 and unknown gene) or E9U_RS01585

91. 3-hydroxyacyl-CoA dehydratase (3-hydroxytetradecanoyl-CoA), EC 4.2.1.17
   (S)-3-Hydroxytetradecanoyl-CoA ⇌ H2O + trans-Tetradec-2-enoyl-CoA  (cytoplasm)
   Genes: E9U_RS08950 or WP_003670872.1 or E9U_RS01585

92. 3-hydroxyacyl-CoA dehydrogenase (3-oxohexadecanoyl-CoA), EC 1.1.1.35
   3-oxopalmitoyl-CoA(4-) + H+ + NADH ⇌ (S)-3-Hydroxyhexadecanoyl-CoA + NAD+  (cytoplasm)
   Genes: (unknown gene and E9U_RS01585) or E9U_RS01585

93. 3-hydroxyacyl-CoA dehydratase (3-hydroxyhexadecanoyl-CoA), EC 4.2.1.17
   (S)-3-Hydroxyhexadecanoyl-CoA ⇌ H2O + trans-Hexadec-2-enoyl-CoA  (cytoplasm)
   Genes: WP_003670872.1 or E9U_RS08950 or E9U_RS01585

94. 3-hydroxyadipyl-CoA dehydrogenase (NADH), EC 1.1.1.35
   (3S)-3-Hydroxyadipyl-CoA + NAD+ → H+ + NADH + 3-Oxoadipyl-CoA  (cytoplasm)
   Genes: (unknown gene and E9U_RS01585) or E9U_RS01585

95. beta-ketoacyl-ACP synthase, EC 2.3.1.41
   Acetyl-ACP + H+ + Malonyl-[acyl-carrier protein] → acyl carrier protein + Acetoacetyl-ACP + CO2  (cytoplasm)
   Genes: (E9U_RS03365 and E9U_RS08320) or E9U_RS06105

96. 3-oxoacyl-[acyl-carrier-protein] reductase (n-C4:0), EC 1.1.1.100
   Acetoacetyl-ACP + H+ + NADPH ⇌ (3R)-3-Hydroxyacyl-[acyl-carrier protein] + NADP+  (cytoplasm)
   Genes: E9U_RS05510 or E9U_RS00595

97. 3-hydroxyacyl-[acyl-carrier-protein] dehydratase (n-C4:0), EC 4.2.1.59
   (3R)-3-Hydroxyacyl-[acyl-carrier protein] → But-2-enoyl-[acyl-carrier protein] + H2O  (cytoplasm)

98. enoyl-[acyl-carrier-protein] reductase (NADH) (n-C4:0), EC 1.3.1.9
   But-2-enoyl-[acyl-carrier protein] + H+ + NADH → Butyryl-ACP (n-C4:0ACP) + NAD+  (cytoplasm)
   Genes: E9U_RS04445

99. 3-oxoacyl-[acyl-carrier-protein] synthase (n-C6:0), EC 2.3.1.41
   Butyryl-ACP (n-C4:0ACP) + H+ + Malonyl-[acyl-carrier protein] → 3-Oxohexanoyl-[acyl-carrier protein] + acyl carrier protein + CO2  (cytoplasm)
   Genes: (E9U_RS08320 and E9U_RS03365) or E9U_RS06105

100. 3-oxoacyl-[acyl-carrier-protein] reductase (n-C6:0), EC 1.1.1.100
   3-Oxohexanoyl-[acyl-carrier protein] + H+ + NADPH ⇌ (R)-3-Hydroxyhexanoyl-[acyl-carrier protein] + NADP+  (cytoplasm)
   Genes: E9U_RS00595 or E9U_RS05510

101. 3-hydroxyacyl-[acyl-carrier-protein] dehydratase (n-C6:0), EC 4.2.1.59
   (R)-3-Hydroxyhexanoyl-[acyl-carrier protein] → H2O + trans-Hex-2-enoyl-[acyl-carrier protein]  (cytoplasm)

102. enoyl-[acyl-carrier-protein] reductase (NADH) (n-C6:0), EC 1.3.1.9
   H+ + NADH + trans-Hex-2-enoyl-[acyl-carrier protein] → Hexanoyl-ACP (n-C6:0ACP) + NAD+  (cytoplasm)
   Genes: E9U_RS04445

103. 3-oxoacyl-[acyl-carrier-protein] synthase (n-C8:0), EC 2.3.1.41
   H+ + Hexanoyl-ACP (n-C6:0ACP) + Malonyl-[acyl-carrier protein] → 3-Oxooctanoyl-[acyl-carrier protein] + acyl carrier protein + CO2  (cytoplasm)
   Genes: (E9U_RS03365 and E9U_RS08320) or E9U_RS06105

104. 3-oxoacyl-[acyl-carrier-protein] reductase (n-C8:0), EC 1.1.1.100
   3-Oxooctanoyl-[acyl-carrier protein] + H+ + NADPH ⇌ (R)-3-Hydroxyoctanoyl-[acyl-carrier protein] + NADP+  (cytoplasm)
   Genes: E9U_RS05510 or E9U_RS00595

105. 3-hydroxyacyl-[acyl-carrier-protein] dehydratase (n-C8:0), EC 4.2.1.59
   (R)-3-Hydroxyoctanoyl-[acyl-carrier protein] → H2O + trans-Oct-2-enoyl-[acyl-carrier protein]  (cytoplasm)

106. enoyl-[acyl-carrier-protein] reductase (NADH) (n-C8:0), EC 1.3.1.9
   H+ + NADH + trans-Oct-2-enoyl-[acyl-carrier protein] → NAD+ + Octanoyl-ACP (n-C8:0ACP)  (cytoplasm)
   Genes: E9U_RS04445

107. 3-oxoacyl-[acyl-carrier-protein] synthase (n-C10:0), EC 2.3.1.41
   H+ + Malonyl-[acyl-carrier protein] + Octanoyl-ACP (n-C8:0ACP) → 3-Oxodecanoyl-[acyl-carrier protein] + acyl carrier protein + CO2  (cytoplasm)
   Genes: (E9U_RS08320 and E9U_RS03365) or E9U_RS06105

108. 3-oxoacyl-[acyl-carrier-protein] reductase (n-C10:0), EC 1.1.1.100
   3-Oxodecanoyl-[acyl-carrier protein] + H+ + NADPH ⇌ (R)-3-Hydroxydecanoyl-[acyl-carrier protein] + NADP+  (cytoplasm)
   Genes: E9U_RS00595 or E9U_RS05510

109. 3-hydroxyacyl-[acyl-carrier-protein] dehydratase (n-C10:0), EC 4.2.1.59
   (R)-3-Hydroxydecanoyl-[acyl-carrier protein] → H2O + trans-Dec-2-enoyl-[acyl-carrier protein]  (cytoplasm)

110. enoyl-[acyl-carrier-protein] reductase (NADH) (n-C10:0), EC 1.3.1.9
   H+ + NADH + trans-Dec-2-enoyl-[acyl-carrier protein] → Decanoyl-ACP (n-C10:0ACP) + NAD+  (cytoplasm)
   Genes: E9U_RS04445

111. 3-oxoacyl-[acyl-carrier-protein] synthase (n-C12:0), EC 2.3.1.41
   Decanoyl-ACP (n-C10:0ACP) + H+ + Malonyl-[acyl-carrier protein] → 3-Oxododecanoyl-[acyl-carrier protein] + acyl carrier protein + CO2  (cytoplasm)
   Genes: (E9U_RS03365 and E9U_RS08320) or E9U_RS06105

112. 3-oxoacyl-[acyl-carrier-protein] reductase (n-C12:0), EC 1.1.1.100
   3-Oxododecanoyl-[acyl-carrier protein] + H+ + NADPH ⇌ (R)-3-Hydroxydodecanoyl-[acyl-carrier protein] + NADP+  (cytoplasm)
   Genes: E9U_RS05510 or E9U_RS00595

113. 3-hydroxyacyl-[acyl-carrier-protein] dehydratase (n-C12:0), EC 4.2.1.59
   (R)-3-Hydroxydodecanoyl-[acyl-carrier protein] → H2O + trans-Dodec-2-enoyl-[acyl-carrier protein]  (cytoplasm)

114. enoyl-[acyl-carrier-protein] reductase (NADH) (n-C12:0), EC 1.3.1.9
   H+ + NADH + trans-Dodec-2-enoyl-[acyl-carrier protein] → Dodecanoyl-ACP (n-C12:0ACP) + NAD+  (cytoplasm)
   Genes: E9U_RS04445

115. 3-oxoacyl-[acyl-carrier-protein] synthase (n-C14:0), EC 2.3.1.41
   Dodecanoyl-ACP (n-C12:0ACP) + H+ + Malonyl-[acyl-carrier protein] → 3-Oxotetradecanoyl-[acyl-carrier protein] + acyl carrier protein + CO2  (cytoplasm)
   Genes: (E9U_RS03365 and E9U_RS08320) or E9U_RS06105

116. 3-oxoacyl-[acyl-carrier-protein] reductase (n-C14:0), EC 1.1.1.100
   3-Oxotetradecanoyl-[acyl-carrier protein] + H+ + NADPH ⇌ (R)-3-Hydroxytetradecanoyl-[acyl-carrier protein] + NADP+  (cytoplasm)
   Genes: E9U_RS05510 or E9U_RS00595

117. 3-hydroxyacyl-[acyl-carrier-protein] dehydratase (n-C14:0), EC 4.2.1.59
   (R)-3-Hydroxytetradecanoyl-[acyl-carrier protein] → H2O + trans-Tetradec-2-enoyl-[acyl-carrier protein]  (cytoplasm)

118. enoyl-[acyl-carrier-protein] reductase (NADH) (n-C14:0), EC 1.3.1.9
   H+ + NADH + trans-Tetradec-2-enoyl-[acyl-carrier protein] → Myristoyl-ACP (n-C14:0ACP) + NAD+  (cytoplasm)
   Genes: E9U_RS04445

119. 3-oxoacyl-[acyl-carrier-protein] synthase (n-C16:0), EC 2.3.1.41
   H+ + Malonyl-[acyl-carrier protein] + Myristoyl-ACP (n-C14:0ACP) → 3-Oxohexadecanoyl-[acyl-carrier protein] + acyl carrier protein + CO2  (cytoplasm)
   Genes: (E9U_RS03365 and E9U_RS08320) or E9U_RS06105

120. 3-oxoacyl-[acyl-carrier-protein] reductase (n-C16:0), EC 1.1.1.100
   3-Oxohexadecanoyl-[acyl-carrier protein] + H+ + NADPH ⇌ R-3-hydroxypalmitoyl-[acyl-carrier protein] + NADP+  (cytoplasm)
   Genes: E9U_RS05510 or E9U_RS00595

121. 3-hydroxyacyl-[acyl-carrier-protein] dehydratase (n-C16:0), EC 4.2.1.59
   R-3-hydroxypalmitoyl-[acyl-carrier protein] → H2O + trans-Hexadec-2-enoyl-[acyl-carrier protein]  (cytoplasm)

122. enoyl-[acyl-carrier-protein] reductase (NADH) (n-C16:0), EC 1.3.1.9
   H+ + NADH + trans-Hexadec-2-enoyl-[acyl-carrier protein] → NAD+ + Palmitoyl-ACP (n-C16:0ACP)  (cytoplasm)
   Genes: E9U_RS04445

123. 3-oxoacyl-[acyl-carrier-protein] synthase (n-C18:0), EC 2.3.1.41
   H+ + Malonyl-[acyl-carrier protein] + Palmitoyl-ACP (n-C16:0ACP) → 3-Oxooctadecanoyl-[acyl-carrier protein] + acyl carrier protein + CO2  (cytoplasm)
   Genes: E9U_RS03365 and E9U_RS08320

124. 3-oxoacyl-[acyl-carrier-protein] reductase (n-C18:0), EC 1.1.1.100
   3-Oxooctadecanoyl-[acyl-carrier protein] + H+ + NADPH ⇌ (R)-3-Hydroxyoctadecanoyl-[acyl-carrier protein] + NADP+  (cytoplasm)
   Genes: E9U_RS05510 or E9U_RS00595

125. 3-hydroxyacyl-[acyl-carrier-protein] dehydratase (n-C18:0), EC 4.2.1.59
   (R)-3-Hydroxyoctadecanoyl-[acyl-carrier protein] → H2O + trans-octadec-2-enoyl-[acyl-carrier protein]  (cytoplasm)

126. enoyl-[acyl-carrier-protein] reductase (NADH) (n-C18:0), EC 1.3.1.9
   H+ + NADH + trans-octadec-2-enoyl-[acyl-carrier protein] → NAD+ + Octadecanoyl-ACP (n-C18:0ACP)  (cytoplasm)
   Genes: E9U_RS04445

127. Palmitoyl Coenzyme A Hydrolase
   docosanoylcoa + H2O ⇌ CoA + Behenic acid + H+  (cytoplasm)
   Genes: WP_003660807.1 or E9U_RS05440

128. Palmitoyl Coenzyme A Hydrolase, EC 3.1.2.2
   H2O + tetracosanoyl-CoA (n-C24:0CoA) ⇌ CoA + H+ + lignocerate  (cytoplasm)
   Genes: E9U_RS05440 or WP_003660807.1

129. RE3237
   H2O + nervonyl coenzyme A ⇌ CoA + H+ + nervonate  (cytoplasm)
   Genes: E9U_RS05440 or WP_003660807.1

130. RE3238
   11-cis-eicosenoyl-CoA + H2O ⇌ Eicosenoic acid + CoA + H+  (cytoplasm)
   Genes: WP_003660807.1 or E9U_RS05440

131. RE3239
   cis-13-docosenoyl-CoA + H2O ⇌ CoA + docosenoic acid (C22:1) + H+  (cytoplasm)
   Genes: E9U_RS05440 or WP_003660807.1